One subsystem of Leptolyngbya_sp.O-77 (paromita98/RECONSTRUCTION-OF-GENOME-SCALE-METABOLIC-MODEL), a genome-scale metabolic model of an organism or community that the file does not name: 7 reactions and 4 genes.

1. L-Aspartate:2-oxoglutarate aminotransferase, EC 2.6.1.1
   2-Oxoglutarate + L-Aspartate ⇌ L-Glutamate + Oxaloacetate  (cytosol)
   Genes: NZ_AP017367_1_1030362_1029211
   KEGG R00355; MetaNetX MNXR96079

2. L-Phenylalanine:2-oxoglutarate aminotransferase, EC 2.6.1.1, 2.6.1.57, 2.6.1.27
   2-Oxoglutarate + L-Phenylalanine ⇌ L-Glutamate + Phenylpyruvate  (cytosol)
   Genes: NZ_AP017367_1_1030362_1029211 or NZ_AP017367_1_4654066_4652891 or NZ_AP017367_1_504158_505339
   MetaNetX MNXR102631

3. L-Tyrosine:2-oxoglutarate aminotransferase, EC 2.6.1.1
   2-Oxoglutarate + L-Tyrosine ⇌ L-Glutamate + p-hydroxyphenylpyruvate  (cytosol)
   Genes: NZ_AP017367_1_1030362_1029211 or NZ_AP017367_1_4654066_4652891 or NZ_AP017367_1_504158_505339
   KEGG R00734; MetaNetX MNXR105000

4. L-Cysteine:2-oxoglutarate aminotransferase, EC 2.6.1.1
   2-Oxoglutarate + L-Cysteine ⇌ L-Glutamate + Mercaptopyruvate  (cytosol)
   Genes: NZ_AP017367_1_1030362_1029211 or NZ_AP017367_1_2435402_2436535
   KEGG R00895, R00896; MetaNetX MNXR96990

5. L-Cysteate:2-oxoglutarate aminotransferase, EC 2.6.1.1
   2-Oxoglutarate + L-Cysteate ⇌ L-Glutamate + 3-Sulfopyruvate  (cytosol)
   Genes: NZ_AP017367_1_1030362_1029211
   KEGG R02433; MetaNetX MNXR95161

6. 3-Sulfino-L-alanine:2-oxoglutarate aminotransferase, EC 2.6.1.1
   2-Oxoglutarate + 3-Sulfinoalanine ⇌ L-Glutamate + 3-Sulfinopyruvate  (cytosol)
   Genes: NZ_AP017367_1_1030362_1029211
   KEGG R02619; MetaNetX MNXR107620

7. L-erythro-4-Hydroxyglutamate:2-oxoglutarate aminotransferase, EC 2.6.1.1
   2-Oxoglutarate + (2S,4R)-2-amino-4-hydroxypentanedioate ⇌ L-Glutamate + (2R)-2-hydroxy-4-oxopentanedioate  (cytosol)
   Genes: NZ_AP017367_1_1030362_1029211

Subsystem: L-aspartate degradation I